Transport, extracellular in Mus musculus (part 18 of 36)
Subsystem of Mus musculus (SchroederLabWSU/ecMMU1868-TPS), a genome-scale metabolic model of Mus musculus. It holds 6163 reactions and 291 genes.

2598. Y+LAT2 Utilized transport
   L-Arginine [cytoplasm] + Sodium [extracellular] + 0.24205 prot_A0A1D5RMA4 [cytoplasm] + L-Valine [extracellular] => L-Arginine [extracellular] + Sodium [cytoplasm] + L-Valine [cytoplasm]
   Genes: Slc7a6

2599. Y+LAT2 Utilized transport
   L-Leucine [extracellular] + Sodium [extracellular] + 0.477838 prot_A0A1D5RMA4 [cytoplasm] + L-Valine [cytoplasm] => L-Leucine [cytoplasm] + Sodium [cytoplasm] + L-Valine [extracellular]
   Genes: Slc7a6

2600. Y+LAT2 Utilized transport
   Sodium [extracellular] + Ornithine [cytoplasm] + 0.478438 prot_A0A1D5RMA4 [cytoplasm] + L-Valine [extracellular] => Sodium [cytoplasm] + Ornithine [extracellular] + L-Valine [cytoplasm]
   Genes: Slc7a6

2601. Major Facilitator(MFS) TCDB:2.A.1.44.1
   7.66029 prot_Q8BSM7 [cytoplasm] + L-Serine [extracellular] => L-Serine [cytoplasm]
   Genes: Slc43a1

2602. Y+LAT2 Utilized transport
   L-Arginine [cytoplasm] + Sodium [extracellular] + L-Proline [extracellular] + 0.24205 prot_A0A1D5RMA4 [cytoplasm] => L-Arginine [extracellular] + Sodium [cytoplasm] + L-Proline [cytoplasm]
   Genes: Slc7a6

2603. Y+LAT2 Utilized transport
   L-Asparagine [extracellular] + Sodium [extracellular] + Ornithine [cytoplasm] + 0.478438 prot_A0A1D5RMA4 [cytoplasm] => L-Asparagine [cytoplasm] + Sodium [cytoplasm] + Ornithine [extracellular]
   Genes: Slc7a6

2604. Na+/Ca2+-NH4+ exchange (reversible)
   Calcium [cytoplasm] + 4 Sodium [extracellular] + Ammonium [cytoplasm] + 29.3696 prot_Q91WD8 [cytoplasm] => Calcium [extracellular] + 4 Sodium [cytoplasm] + Ammonium [extracellular]
   Genes: Slc24a1

2605. Na+/Ca2+-NH4+ exchange (reversible)
   Calcium [cytoplasm] + 4 Sodium [extracellular] + Ammonium [cytoplasm] + 4.70746 prot_Q3UWW4 [cytoplasm] => Calcium [extracellular] + 4 Sodium [cytoplasm] + Ammonium [extracellular]
   Genes: Slc24a2

2606. Major Facilitator(MFS) TCDB:2.A.18.6.3
   L-Aspartate [extracellular] + Sodium [extracellular] + 5.63235 prot_Q9DCP2 [cytoplasm] => L-Aspartate [cytoplasm] + Sodium [cytoplasm]
   Genes: Slc38a3

2607. Y+LAT2 Utilized transport
   L-Arginine [cytoplasm] + L-Leucine [extracellular] + Sodium [extracellular] + 0.24205 prot_A0A1D5RMA4 [cytoplasm] => L-Arginine [extracellular] + L-Leucine [cytoplasm] + Sodium [cytoplasm]
   Genes: Slc7a6

2608. Y+LAT2 Utilized transport
   L-Citrulline [cytoplasm] + L-Isoleucine [extracellular] + Sodium [extracellular] + 0.242431 prot_A0A1D5RMA4 [cytoplasm] => L-Citrulline [extracellular] + L-Isoleucine [cytoplasm] + Sodium [cytoplasm]
   Genes: Slc7a6

2609. Y+LAT2 Utilized transport
   L-Citrulline [cytoplasm] + L-Homoserine [extracellular] + Sodium [extracellular] + 0.242431 prot_A0A1D5RMA4 [cytoplasm] => L-Citrulline [extracellular] + L-Homoserine [cytoplasm] + Sodium [cytoplasm]
   Genes: Slc7a6

2610. Major Facilitator(MFS) TCDB:2.A.1.44.1 (reversible)
   L-Homoserine [cytoplasm] + 7.12547 prot_Q8BSM7 [cytoplasm] => L-Homoserine [extracellular]
   Genes: Slc43a1

2611. Major Facilitator(MFS) TCDB:2.A.1.44.1
   L-Homoserine [extracellular] + 7.12547 prot_Q8BSM7 [cytoplasm] => L-Homoserine [cytoplasm]
   Genes: Slc43a1

2612. Transport of Leucylleucine, Reversible
   Leucylleucine [cytoplasm] => Leucylleucine [extracellular]

2613. Transport of Leucylleucine by the apical PEPT1 amino acid transporters across the brush border cells of the enterocytes of the intestine and renal cells
   H+ [extracellular] + Leucylleucine [extracellular] + 2.08248 prot_Q14BA3 [cytoplasm] => H+ [cytoplasm] + Leucylleucine [cytoplasm]
   Genes: Slc15a1

2614. Transport of Leucylleucine, Reversible (reversible)
   Leucylleucine [extracellular] => Leucylleucine [cytoplasm]

2615. HMR 9191
   31.0103 prot_P63115 [cytoplasm] + D-Serine [extracellular] => D-Serine [cytoplasm]
   Genes: Slc7a10

2616. HMR 9191
   1.4778 prot_P10852 [cytoplasm] + D-Serine [extracellular] => D-Serine [cytoplasm]
   Genes: Slc3a2

2617. Transport of Glycylproline
   Glycylproline [cytoplasm] => Glycylproline [extracellular]

2618. Transport of Glycylproline by the apical PEPT1 amino acid transporters across the brush border cells of the enterocytes of the intestine and renal cells
   Glycylproline [extracellular] + H+ [extracellular] + 4.5862 prot_Q14BA3 [cytoplasm] => Glycylproline [cytoplasm] + H+ [cytoplasm]
   Genes: Slc15a1

2619. Transport of Glycylproline (reversible)
   Glycylproline [extracellular] => Glycylproline [cytoplasm]

2620. Transport of Prolylglycine
   L-Prolinylglycine [cytoplasm] => L-Prolinylglycine [extracellular]

2621. Transport of Prolylglycine by the apical PEPT1 amino acid transporters across the brush border cells of the enterocytes of the intestine and renal cells
   H+ [extracellular] + L-Prolinylglycine [extracellular] + 7.46221 prot_Q14BA3 [cytoplasm] => H+ [cytoplasm] + L-Prolinylglycine [cytoplasm]
   Genes: Slc15a1

2622. Transport of Prolylglycine (reversible)
   L-Prolinylglycine [extracellular] => L-Prolinylglycine [cytoplasm]

2623. Transport of Guanidinoacetic Acid
   Chloride [extracellular] + Guanidinoacetic Acid [extracellular] + 2 Sodium [extracellular] => Chloride [cytoplasm] + Guanidinoacetic Acid [cytoplasm] + 2 Sodium [cytoplasm]

2624. Transport of Guanidinoacetic Acid (reversible)
   Guanidinoacetic Acid [cytoplasm] => Guanidinoacetic Acid [extracellular]

2625. Transport of Guanidinoacetic Acid
   Guanidinoacetic Acid [extracellular] => Guanidinoacetic Acid [cytoplasm]

2626. HMR 9603
   2 Chloride [extracellular] + Glycine Betaine [extracellular] + 3 Sodium [extracellular] + 1.021 prot_P31651 [cytoplasm] => 2 Chloride [cytoplasm] + Glycine Betaine [cytoplasm] + 3 Sodium [cytoplasm]
   Genes: Slc6a12

2627. GLYBt4 LPAREN 2 RPAREN r (reversible)
   Glycine Betaine [cytoplasm] + 2 Sodium [cytoplasm] + 1.021 prot_P31651 [cytoplasm] => Glycine Betaine [extracellular] + 2 Sodium [extracellular]
   Genes: Slc6a12

2628. GLYBt4 LPAREN 2 RPAREN r
   Glycine Betaine [extracellular] + 2 Sodium [extracellular] + 1.021 prot_P31651 [cytoplasm] => Glycine Betaine [cytoplasm] + 2 Sodium [cytoplasm]
   Genes: Slc6a12

2629. HMR 9613
   4-Aminobutanoate [extracellular] + Chloride [extracellular] + 2 Sodium [extracellular] + 6.79615 prot_P31649 [cytoplasm] => 4-Aminobutanoate [cytoplasm] + Chloride [cytoplasm] + 2 Sodium [cytoplasm]
   Genes: Slc6a13

2630. HMR 9613
   4-Aminobutanoate [extracellular] + Chloride [extracellular] + 2 Sodium [extracellular] + 40.6051 prot_P31650 [cytoplasm] => 4-Aminobutanoate [cytoplasm] + Chloride [cytoplasm] + 2 Sodium [cytoplasm]
   Genes: Slc6a11

2631. HMR 9613
   4-Aminobutanoate [extracellular] + Chloride [extracellular] + 2 Sodium [extracellular] + 23.9313 prot_P31648 [cytoplasm] => 4-Aminobutanoate [cytoplasm] + Chloride [cytoplasm] + 2 Sodium [cytoplasm]
   Genes: Slc6a1

2632. HMR 9620
   Choline [extracellular] + Chloride [extracellular] + Sodium [extracellular] + 3.38099 prot_Q3TPV0 [cytoplasm] => Choline [cytoplasm] + Chloride [cytoplasm] + Sodium [cytoplasm]
   Genes: Slc5a7

2633. Choline, sodium cotransport (reversible)
   Choline [cytoplasm] + Sodium [cytoplasm] + 3.38099 prot_Q3TPV0 [cytoplasm] => Choline [extracellular] + Sodium [extracellular]
   Genes: Slc5a7

2634. Choline, sodium cotransport
   Choline [extracellular] + Sodium [extracellular] + 3.38099 prot_Q3TPV0 [cytoplasm] => Choline [cytoplasm] + Sodium [cytoplasm]
   Genes: Slc5a7

2635. Choline uniport (reversible)
   Choline [cytoplasm] + 12.5038 prot_O70577 [cytoplasm] => Choline [extracellular]
   Genes: Slc22a2

2636. Choline uniport
   Choline [extracellular] + 12.5038 prot_O70577 [cytoplasm] => Choline [cytoplasm]
   Genes: Slc22a2

2637. Choline uniport (reversible)
   Choline [cytoplasm] + 3.66835 prot_Q3USA0 [cytoplasm] => Choline [extracellular]
   Genes: Slc22a5

2638. Choline uniport
   Choline [extracellular] + 3.66835 prot_Q3USA0 [cytoplasm] => Choline [cytoplasm]
   Genes: Slc22a5

2639. K+-Cl- cotransporter (NH4+)
   Chloride [extracellular] + Ammonium [extracellular] + 0.0985294 prot_Q9QY65 [cytoplasm] => Chloride [cytoplasm] + Ammonium [cytoplasm]
   Genes: Slc12a4

2640. K+-Cl- cotransporter (NH4+)
   Chloride [extracellular] + Ammonium [extracellular] + 3.58914 prot_Q9WVL3 [cytoplasm] => Chloride [cytoplasm] + Ammonium [cytoplasm]
   Genes: Slc12a7

2641. K+-Cl- cotransporter (NH4+)
   Chloride [extracellular] + Ammonium [extracellular] + 3.68482 prot_Q6P6P5 [cytoplasm] => Chloride [cytoplasm] + Ammonium [cytoplasm]
   Genes: Slc12a6

2642. Na+-Cl- cotransport
   Chloride [extracellular] + Sodium [extracellular] + 3.16799 prot_A0A1D5RLP7 [cytoplasm] => Chloride [cytoplasm] + Sodium [cytoplasm]
   Genes: Slc12a3

2643. Na+-K+-Cl- cotransport (NH4+)
   2 Chloride [extracellular] + Sodium [extracellular] + Ammonium [extracellular] + 3.6154 prot_P55014 [cytoplasm] => 2 Chloride [cytoplasm] + Sodium [cytoplasm] + Ammonium [cytoplasm]
   Genes: Slc12a1

2644. Na+-K+-Cl- cotransport (NH4+)
   2 Chloride [extracellular] + Sodium [extracellular] + Ammonium [extracellular] + 0.627224 prot_Q3TP36 [cytoplasm] => 2 Chloride [cytoplasm] + Sodium [cytoplasm] + Ammonium [cytoplasm]
   Genes: Slc12a2

2645. Transport of taurine into the intestinal cells by beta transport system
   Chloride [extracellular] + 2 Sodium [extracellular] + 0.256888 prot_O35316 [cytoplasm] + Taurine [extracellular] => Chloride [cytoplasm] + 2 Sodium [cytoplasm] + Taurine [cytoplasm]
   Genes: Slc6a6

2646. Taurine transport
   Taurine [cytoplasm] => Taurine [extracellular]

2647. Transport of taurine into the intestinal cells by PAT1
   H+ [extracellular] + 3.73469 prot_Q8K4D3 [cytoplasm] + Taurine [extracellular] => H+ [cytoplasm] + Taurine [cytoplasm]
   Genes: Slc36a1

2648. TAURt4 LPAREN 2 RPAREN r (reversible)
   2 Sodium [cytoplasm] + 0.256888 prot_O35316 [cytoplasm] + Taurine [cytoplasm] => 2 Sodium [extracellular] + Taurine [extracellular]
   Genes: Slc6a6

2649. TAURt4 LPAREN 2 RPAREN r
   2 Sodium [extracellular] + 0.256888 prot_O35316 [cytoplasm] + Taurine [extracellular] => 2 Sodium [cytoplasm] + Taurine [cytoplasm]
   Genes: Slc6a6

2650. Neurotransmitter:Sodium Symporter (Nss) Tcdb:2.A.22.3.3
   Chloride [extracellular] + Sodium [extracellular] + 0.256888 prot_O35316 [cytoplasm] + Taurine [extracellular] => Chloride [cytoplasm] + Sodium [cytoplasm] + Taurine [cytoplasm]
   Genes: Slc6a6

2651. L-carnitine outward transport (H+ antiport)
   L-Carnitine [cytoplasm] + H+ [extracellular] + 4.52644 prot_Q9Z306 [cytoplasm] => L-Carnitine [extracellular] + H+ [cytoplasm]
   Genes: Slc22a4

2652. L carnitine reversible transport
   L-Carnitine [extracellular] + 3.88875 prot_Q3USA0 [cytoplasm] => L-Carnitine [cytoplasm]
   Genes: Slc22a5

2653. L carnitine reversible transport (reversible)
   L-Carnitine [cytoplasm] + 3.88875 prot_Q3USA0 [cytoplasm] => L-Carnitine [extracellular]
   Genes: Slc22a5

2654. L-carnitine inward transport by Na+ symport
   L-Carnitine [extracellular] + Sodium [extracellular] + 3.88875 prot_Q3USA0 [cytoplasm] => L-Carnitine [cytoplasm] + Sodium [cytoplasm]
   Genes: Slc22a5

2655. Transport of Hexadecenoate (N-C16:1) via Carnitine Antiport (reversible)
   L-Carnitine [cytoplasm] + Hexadecenoate (N-C16:1) [extracellular] => L-Carnitine [extracellular] + Hexadecenoate (N-C16:1) [cytoplasm]

2656. Transport of Hexadecenoate (N-C16:1) via Carnitine Antiport
   L-Carnitine [extracellular] + Hexadecenoate (N-C16:1) [cytoplasm] => L-Carnitine [cytoplasm] + Hexadecenoate (N-C16:1) [extracellular]

2657. Hexadecenoate  n C161  transport in via uniport
   Hexadecenoate (N-C16:1) [extracellular] + 8.01653 prot_O35488 [cytoplasm] => Hexadecenoate (N-C16:1) [cytoplasm]
   Genes: Slc27a2

2658. Hexadecenoate  n C161  transport in via uniport (reversible)
   Hexadecenoate (N-C16:1) [cytoplasm] + 8.01653 prot_O35488 [cytoplasm] => Hexadecenoate (N-C16:1) [extracellular]
   Genes: Slc27a2

2659. ATP-binding Cassette (ABC) TCDB:3.A.1.211.1
   ATP [cytoplasm] + H2O [cytoplasm] + Hexadecenoate (N-C16:1) [cytoplasm] + 74.7814 prot_Q8BPY1 [cytoplasm] => ADP [cytoplasm] + H+ [cytoplasm] + Hexadecenoate (N-C16:1) [extracellular] + Orthophosphate [cytoplasm]
   Genes: Abca1

2660. HMR 6989
   Iodide [extracellular] + Sodium [extracellular] + 1.96963 prot_Q99PN0 [cytoplasm] => Iodide [cytoplasm] + Sodium [cytoplasm]
   Genes: Slc5a5

2661. Iodide uniport (reversible)
   Iodide [cytoplasm] + 2.00561 prot_Q8BYF6 [cytoplasm] => Iodide [extracellular]
   Genes: Slc5a8

2662. Iodide uniport
   Iodide [extracellular] + 2.00561 prot_Q8BYF6 [cytoplasm] => Iodide [cytoplasm]
   Genes: Slc5a8

2663. Na+ / iodide cotransport (reversible)
   Iodide [cytoplasm] + 2 Sodium [cytoplasm] + 1.96963 prot_Q99PN0 [cytoplasm] => Iodide [extracellular] + 2 Sodium [extracellular]
   Genes: Slc5a5

2664. Na+ / iodide cotransport
   Iodide [extracellular] + 2 Sodium [extracellular] + 1.96963 prot_Q99PN0 [cytoplasm] => Iodide [cytoplasm] + 2 Sodium [cytoplasm]
   Genes: Slc5a5

2665. Amino acid transporter ATB0+ Facilitated diffusion (reversible)
   Beta-Alanine [extracellular] => Beta-Alanine [cytoplasm]

2666. Y+LAT2 Utilized transport
   L-Arginine [cytoplasm] + L-Asparagine [extracellular] + Sodium [extracellular] + 0.24205 prot_A0A1D5RMA4 [cytoplasm] => L-Arginine [extracellular] + L-Asparagine [cytoplasm] + Sodium [cytoplasm]
   Genes: Slc7a6

2667. Major Facilitator(MFS) TCDB:2.A.1.44.1
   L-Asparagine [extracellular] + 5.8732 prot_Q8BSM7 [cytoplasm] => L-Asparagine [cytoplasm]
   Genes: Slc43a1

2668. Putrescine excretion  cytosol to extracellular (reversible)
   Putrescine [extracellular] => Putrescine [cytoplasm]

2669. Putrescine excretion  cytosol to extracellular
   Putrescine [cytoplasm] => Putrescine [extracellular]

2670. Transport of 5Alpha-Androstane-3, 17-Dione, Extracellular
   5Alpha-Androstane-3,17-Dione [cytoplasm] + ATP [cytoplasm] + H2O [cytoplasm] + 371.329 prot_A0A0G2JF49 [cytoplasm] => ADP [cytoplasm] + 5Alpha-Androstane-3,17-Dione [extracellular] + H+ [cytoplasm] + Orthophosphate [cytoplasm]
   Genes: Abcb1b

2671. Transport of Androst-4-Ene-3, 17-Dione, Extracellular
   Androst-4-Ene-3,17-Dione [cytoplasm] + ATP [cytoplasm] + H2O [cytoplasm] + 1223.2 prot_A0A0G2JF49 [cytoplasm] => ADP [cytoplasm] + Androst-4-Ene-3,17-Dione [extracellular] + H+ [cytoplasm] + Orthophosphate [cytoplasm]
   Genes: Abcb1b

2672. Glucuronidated compound transport
   Androsterone 3-Glucosiduronic Acid [cytoplasm] + ATP [cytoplasm] + H2O [cytoplasm] + 4.97839 prot_Q3UDM1 [cytoplasm] => ADP [cytoplasm] + Androsterone 3-Glucosiduronic Acid [extracellular] + H+ [cytoplasm] + Orthophosphate [cytoplasm]
   Genes: Abcc1

2673. Aquacob(III)alamin uptake
   Aquacob(III)Alamin [extracellular] => Aquacob(III)Alamin [cytoplasm]

2674. Transport of L-Arginosuccinic Acid
   L-Arginosuccinic Acid [cytoplasm] => L-Arginosuccinic Acid [extracellular]

2675. Alpha-tocotrienol (Vit. E) transport
   Alpha-Tocotrienol [extracellular] => Alpha-Tocotrienol [cytoplasm]

2676. Beta-Tocopherol (Vit. E) transport
   Beta-Tocopherol [extracellular] => Beta-Tocopherol [cytoplasm]

2677. Transport of 5Alpha-Pregnane-3, 20-Dione, Extracellular
   5Alpha-Pregnane-3,20-Dione [cytoplasm] + ATP [cytoplasm] + H2O [cytoplasm] + 878.638 prot_A0A0G2JF49 [cytoplasm] => 5Alpha-Pregnane-3,20-Dione [extracellular] + ADP [cytoplasm] + H+ [cytoplasm] + Orthophosphate [cytoplasm]
   Genes: Abcb1b

2678. Transport of 2-Hydroxyestrone, Extracellular
   2-Hydroxyestrone [cytoplasm] + ATP [cytoplasm] + H2O [cytoplasm] => 2-Hydroxyestrone [extracellular] + ADP [cytoplasm] + H+ [cytoplasm] + Orthophosphate [cytoplasm]

2679. Transport of 2-Methoxyestrone, Extracellular
   2-Methoxyestrone [cytoplasm] + ATP [cytoplasm] + H2O [cytoplasm] + 959.744 prot_A0A0G2JF49 [cytoplasm] => 2-Methoxyestrone [extracellular] + ADP [cytoplasm] + H+ [cytoplasm] + Orthophosphate [cytoplasm]
   Genes: Abcb1b

2680. Transport of 2-Hydroxyestradiol-17Beta, Extracellular
   2-Hydroxyestradiol [cytoplasm] + ATP [cytoplasm] + H2O [cytoplasm] + 455.353 prot_A0A0G2JF49 [cytoplasm] => 2-Hydroxyestradiol [extracellular] + ADP [cytoplasm] + H+ [cytoplasm] + Orthophosphate [cytoplasm]
   Genes: Abcb1b

2681. Transport of 2-Methoxyestradiol-17Beta, Extracellular
   2-Methoxyestradiol-17Beta [cytoplasm] + ATP [cytoplasm] + H2O [cytoplasm] + 392.348 prot_A0A0G2JF49 [cytoplasm] => 2-Methoxyestradiol-17Beta [extracellular] + ADP [cytoplasm] + H+ [cytoplasm] + Orthophosphate [cytoplasm]
   Genes: Abcb1b

2682. CAMP transport (ATP-dependent)
   ATP [cytoplasm] + 3,5-Cyclic Adenosine Monophosphate [cytoplasm] + H2O [cytoplasm] + 599.388 prot_E9Q236 [cytoplasm] => ADP [cytoplasm] + 3,5-Cyclic Adenosine Monophosphate [extracellular] + H+ [cytoplasm] + Orthophosphate [cytoplasm]
   Genes: Abcc4

2683. CAMP transport (ATP-dependent)
   ATP [cytoplasm] + 3,5-Cyclic Adenosine Monophosphate [cytoplasm] + H2O [cytoplasm] + 50.5515 prot_Q9JL43 [cytoplasm] => ADP [cytoplasm] + 3,5-Cyclic Adenosine Monophosphate [extracellular] + H+ [cytoplasm] + Orthophosphate [cytoplasm]
   Genes: Abcc5

2684. Transport of 17Alpha-Hydroxypregnenolone Sulfate, Extracellular
   17Alpha-Hydroxypregnenolone Sulfate [cytoplasm] + ATP [cytoplasm] + H2O [cytoplasm] + 1559.58 prot_A0A0G2JF49 [cytoplasm] => 17Alpha-Hydroxypregnenolone Sulfate [extracellular] + ADP [cytoplasm] + H+ [cytoplasm] + Orthophosphate [cytoplasm]
   Genes: Abcb1b

2685. Transport (ATP-Dependent) into Extracellular Space
   11-Dehydrothromboxane B2 [cytoplasm] + ATP [cytoplasm] + H2O [cytoplasm] + 77.711 prot_E9Q236 [cytoplasm] => 11-Dehydrothromboxane B2 [extracellular] + ADP [cytoplasm] + H+ [cytoplasm] + Orthophosphate [cytoplasm]
   Genes: Abcc4

2686. Transport (ATP-Dependent) into Extracellular Space
   11-Dehydrothromboxane B2 [cytoplasm] + ATP [cytoplasm] + H2O [cytoplasm] + 4.29573 prot_Q3UDM1 [cytoplasm] => 11-Dehydrothromboxane B2 [extracellular] + ADP [cytoplasm] + H+ [cytoplasm] + Orthophosphate [cytoplasm]
   Genes: Abcc1

2687. Transport (ATP-Dependent) into Extracellular Space
   4-Hydroxy-2-Nonenal [cytoplasm] + ATP [cytoplasm] + H2O [cytoplasm] + 4.96385 prot_Q3UDM1 [cytoplasm] => 4-Hydroxy-2-Nonenal [extracellular] + ADP [cytoplasm] + H+ [cytoplasm] + Orthophosphate [cytoplasm]
   Genes: Abcc1

2688. Transport (ATP-Dependent) into Extracellular Space
   9,10-Hydroxyoctadec-12(Z)-Enoate [cytoplasm] + ATP [cytoplasm] + H2O [cytoplasm] => 9,10-Hydroxyoctadec-12(Z)-Enoate [extracellular] + ADP [cytoplasm] + H+ [cytoplasm] + Orthophosphate [cytoplasm]

2689. Transport (ATP-Dependent) into Extracellular Space
   12,13-Hydroxyoctadec-9(Z)-Enoate [cytoplasm] + ATP [cytoplasm] + H2O [cytoplasm] => 12,13-Hydroxyoctadec-9(Z)-Enoate [extracellular] + ADP [cytoplasm] + H+ [cytoplasm] + Orthophosphate [cytoplasm]

2690. Transport of 5Alpha-Androstane-3Alpha, 17Beta-Diol, Extracellular
   5Alpha-Androstane-3Alpha,17Beta-Diol [cytoplasm] + ATP [cytoplasm] + H2O [cytoplasm] + 264.336 prot_A0A0G2JF49 [cytoplasm] => 5Alpha-Androstane-3Alpha,17Beta-Diol [extracellular] + ADP [cytoplasm] + H+ [cytoplasm] + Orthophosphate [cytoplasm]
   Genes: Abcb1b

2691. Transport of Allopregnanolone, Extracellular
   Allopregnanolone [cytoplasm] + ATP [cytoplasm] + H2O [cytoplasm] + 1356.16 prot_A0A0G2JF49 [cytoplasm] => Allopregnanolone [extracellular] + ADP [cytoplasm] + H+ [cytoplasm] + Orthophosphate [cytoplasm]
   Genes: Abcb1b

2692. Transport of 6-Trans-Leukotriene B4, Active Transport
   6-Trans-Leukotriene B4 (5S,12R-Dihydroxy-6E,8E,10E,14Z-Eicosatetraenoic Acid) [cytoplasm] + ATP [cytoplasm] + H2O [cytoplasm] => 6-Trans-Leukotriene B4 (5S,12R-Dihydroxy-6E,8E,10E,14Z-Eicosatetraenoic Acid) [extracellular] + ADP [cytoplasm] + H+ [cytoplasm] + Orthophosphate [cytoplasm]

2693. Transport (ATP-Dependent) into Extracellular Space
   15-Deoxy-Prostaglandin J2 [cytoplasm] + ATP [cytoplasm] + H2O [cytoplasm] + 36.8739 prot_E9Q236 [cytoplasm] => 15-Deoxy-Prostaglandin J2 [extracellular] + ADP [cytoplasm] + H+ [cytoplasm] + Orthophosphate [cytoplasm]
   Genes: Abcc4

2694. Transport (ATP-Dependent) into Extracellular Space
   15-Deoxy-Prostaglandin J2 [cytoplasm] + ATP [cytoplasm] + H2O [cytoplasm] + 4.83671 prot_Q3UDM1 [cytoplasm] => 15-Deoxy-Prostaglandin J2 [extracellular] + ADP [cytoplasm] + H+ [cytoplasm] + Orthophosphate [cytoplasm]
   Genes: Abcc1

2695. Transport of 5-S-Glutathionyl-Dopamine
   5-S-Glutathionyl-Dopamine [cytoplasm] + ATP [cytoplasm] + H2O [cytoplasm] + 0.315715 prot_A0A3B2W7A8 [cytoplasm] => 5-S-Glutathionyl-Dopamine [extracellular] + ADP [cytoplasm] + H+ [cytoplasm] + Orthophosphate [cytoplasm]
   Genes: Ralbp1

2696. Transport of 5-S-Glutathionyl-Dopamine
   5-S-Glutathionyl-Dopamine [cytoplasm] + ATP [cytoplasm] + H2O [cytoplasm] + 2.18714 prot_Q3UDM1 [cytoplasm] => 5-S-Glutathionyl-Dopamine [extracellular] + ADP [cytoplasm] + H+ [cytoplasm] + Orthophosphate [cytoplasm]
   Genes: Abcc1

2697. Transport of 5-S-Glutathionyl-L-Dopa
   5-S-Glutathionyl-L-Dopa [cytoplasm] + ATP [cytoplasm] + H2O [cytoplasm] + 0.0118146 prot_A0A3B2W7A8 [cytoplasm] => 5-S-Glutathionyl-L-Dopa [extracellular] + ADP [cytoplasm] + H+ [cytoplasm] + Orthophosphate [cytoplasm]
   Genes: Ralbp1

2698. Transport of 5-S-Glutathionyl-L-Dopa
   5-S-Glutathionyl-L-Dopa [cytoplasm] + ATP [cytoplasm] + H2O [cytoplasm] + 0.91054 prot_Q3UDM1 [cytoplasm] => 5-S-Glutathionyl-L-Dopa [extracellular] + ADP [cytoplasm] + H+ [cytoplasm] + Orthophosphate [cytoplasm]
   Genes: Abcc1

2699. Transport of 21-Hydroxyallopregnanolone, Extracellular
   21-Hydroxyallopregnanolone [cytoplasm] + ATP [cytoplasm] + H2O [cytoplasm] + 974.74 prot_A0A0G2JF49 [cytoplasm] => 21-Hydroxyallopregnanolone [extracellular] + ADP [cytoplasm] + H+ [cytoplasm] + Orthophosphate [cytoplasm]
   Genes: Abcb1b

2700. Transport of 5, 12, 20-Trihete, Active Transport
   5,12,20-Trihete [cytoplasm] + ATP [cytoplasm] + H2O [cytoplasm] => 5,12,20-Trihete [extracellular] + ADP [cytoplasm] + H+ [cytoplasm] + Orthophosphate [cytoplasm]

2701. Transport of 15(R)-HEPE, Extracellular Space, Active Transport
   15R-Hydroxy-5Z,8Z,11Z,13E,17Z-Eicosapentaenoic Acid [cytoplasm] + ATP [cytoplasm] + H2O [cytoplasm] => 15R-Hydroxy-5Z,8Z,11Z,13E,17Z-Eicosapentaenoic Acid [extracellular] + ADP [cytoplasm] + H+ [cytoplasm] + Orthophosphate [cytoplasm]

2702. Transport of Leukotriene B5, Active Transport
   Leukotriene B5 [cytoplasm] + ATP [cytoplasm] + H2O [cytoplasm] => Leukotriene B5 [extracellular] + ADP [cytoplasm] + H+ [cytoplasm] + Orthophosphate [cytoplasm]

2703. Transport (ATP-Dependent) into Extracellular Space
   (+-)-5-Hydroxy-6E,8Z,11Z,14Z,17Z-Eicosapentaenoic Acid [cytoplasm] + ATP [cytoplasm] + H2O [cytoplasm] + 13.9013 prot_E9Q236 [cytoplasm] => (+-)-5-Hydroxy-6E,8Z,11Z,14Z,17Z-Eicosapentaenoic Acid [extracellular] + ADP [cytoplasm] + H+ [cytoplasm] + Orthophosphate [cytoplasm]
   Genes: Abcc4

2704. Transport (ATP-Dependent) into Extracellular Space
   (+-)-5-Hydroxy-6E,8Z,11Z,14Z,17Z-Eicosapentaenoic Acid [cytoplasm] + ATP [cytoplasm] + H2O [cytoplasm] + 1.05053 prot_Q3UDM1 [cytoplasm] => (+-)-5-Hydroxy-6E,8Z,11Z,14Z,17Z-Eicosapentaenoic Acid [extracellular] + ADP [cytoplasm] + H+ [cytoplasm] + Orthophosphate [cytoplasm]
   Genes: Abcc1

2705. Transport (ATP-Dependent) into Extracellular Space
   18R-Hydroxy-5Z,8Z,11Z,14Z,16E-Eicosapentaenoic Acid [cytoplasm] + ATP [cytoplasm] + H2O [cytoplasm] + 12.7845 prot_E9Q236 [cytoplasm] => 18R-Hydroxy-5Z,8Z,11Z,14Z,16E-Eicosapentaenoic Acid [extracellular] + ADP [cytoplasm] + H+ [cytoplasm] + Orthophosphate [cytoplasm]
   Genes: Abcc4

2706. Transport (ATP-Dependent) into Extracellular Space
   18R-Hydroxy-5Z,8Z,11Z,14Z,16E-Eicosapentaenoic Acid [cytoplasm] + ATP [cytoplasm] + H2O [cytoplasm] + 0.937476 prot_Q3UDM1 [cytoplasm] => 18R-Hydroxy-5Z,8Z,11Z,14Z,16E-Eicosapentaenoic Acid [extracellular] + ADP [cytoplasm] + H+ [cytoplasm] + Orthophosphate [cytoplasm]
   Genes: Abcc1

2707. Transport (ATP-Dependent) into Extracellular Space
   5,15-Dihydroxyeicosatetraenoic Acid [cytoplasm] + ATP [cytoplasm] + H2O [cytoplasm] + 19.4698 prot_E9Q236 [cytoplasm] => 5,15-Dihydroxyeicosatetraenoic Acid [extracellular] + ADP [cytoplasm] + H+ [cytoplasm] + Orthophosphate [cytoplasm]
   Genes: Abcc4

2708. Transport (ATP-Dependent) into Extracellular Space
   5,15-Dihydroxyeicosatetraenoic Acid [cytoplasm] + ATP [cytoplasm] + H2O [cytoplasm] + 0.790967 prot_Q3UDM1 [cytoplasm] => 5,15-Dihydroxyeicosatetraenoic Acid [extracellular] + ADP [cytoplasm] + H+ [cytoplasm] + Orthophosphate [cytoplasm]
   Genes: Abcc1

2709. Cys-Gly transport in via proton symport
   L-Cysteinylglycine [extracellular] + 2 H+ [extracellular] + 0.231547 prot_Q8VEK9 [cytoplasm] => L-Cysteinylglycine [cytoplasm] + 2 H+ [cytoplasm]
   Genes: Slc15a2

2710. CGMP transport (ATP-dependent)
   3,5-Cyclic Guanosine Monophosphate [cytoplasm] + ATP [cytoplasm] + H2O [cytoplasm] + 599.388 prot_E9Q236 [cytoplasm] => 3,5-Cyclic Guanosine Monophosphate [extracellular] + ADP [cytoplasm] + H+ [cytoplasm] + Orthophosphate [cytoplasm]
   Genes: Abcc4

2711. CGMP transport (ATP-dependent)
   3,5-Cyclic Guanosine Monophosphate [cytoplasm] + ATP [cytoplasm] + H2O [cytoplasm] + 50.5515 prot_Q9JL43 [cytoplasm] => 3,5-Cyclic Guanosine Monophosphate [extracellular] + ADP [cytoplasm] + H+ [cytoplasm] + Orthophosphate [cytoplasm]
   Genes: Abcc5

2712. Transport of Cholesterol Sulfate, Extracellular Space, within Lipoproteins
   Cholesterol Sulfate [cytoplasm] => Cholesterol Sulfate [extracellular]

2713. CO2 transporter via diffusion
   CO2 [extracellular] => CO2 [cytoplasm]

2714. CO2 transporter via diffusion (reversible)
   CO2 [cytoplasm] => CO2 [extracellular]

2715. Core4 (Mucin O-Glycan) Export
   Core 4 [Golgi] => Core 4 [extracellular]

2716. Core5 (Mucin O-Glycan) Export
   Core 5 [Golgi] => Core 5 [extracellular]

2717. HMR 9660 (reversible)
   Core 5 [extracellular] => Core 5 [cytoplasm]

2718. HMR 9660
   Core 5 [cytoplasm] => Core 5 [extracellular]

2719. Core7 (Mucin O-Glycan) Export
   Core 7 [Golgi] => Core 7 [extracellular]

2720. HMR 9661 (reversible)
   Core 7 [extracellular] => Core 7 [cytoplasm]

2721. HMR 9661
   Core 7 [cytoplasm] => Core 7 [extracellular]

2722. Core8 (Mucin O-Glycan) Export
   Core 8 [Golgi] => Core 8 [extracellular]

2723. HMR 9662 (reversible)
   Core 8 [extracellular] => Core 8 [cytoplasm]

2724. HMR 9662
   Core 8 [cytoplasm] => Core 8 [extracellular]

2725. Chondroitin sulfate A transport, golgi to extracellular
   Chondroitin Sulfate A (GalNac4S-Glca) Proteoglycan [Golgi] => Chondroitin Sulfate A (GalNac4S-Glca) Proteoglycan [extracellular]

2726. Chondroitin sulfate B transport, golgi to extracellular
   Chondroitin Sulfate B / Dermatan Sulfate (Idoa2S-GalNac4S) Proteoglycan [Golgi] => Chondroitin Sulfate B / Dermatan Sulfate (Idoa2S-GalNac4S) Proteoglycan [extracellular]

2727. Chondroitin sulfate C transport, golgi to extracellular
   Chondroitin Sulfate C (GalNac6S-Glca) Proteoglycan [Golgi] => Chondroitin Sulfate C (GalNac6S-Glca) Proteoglycan [extracellular]

2728. Chondroitin sulfate D transport, golgi to extracellular
   Chondroitin Sulfate D (GlcNac6S-Glca2S) Proteoglycan [Golgi] => Chondroitin Sulfate D (GlcNac6S-Glca2S) Proteoglycan [extracellular]

2729. Chondroitin sulfate E transport, golgi to extracellular
   Chondroitin Sulfate E (GalNac4,6Dis-Glca) Proteoglycan [Golgi] => Chondroitin Sulfate E (GalNac4,6Dis-Glca) Proteoglycan [extracellular]

2730. Transport of q10
   Ubiquinone-10 [extracellular] => Ubiquinone-10 [cytoplasm]

2731. Transport of q10 (reversible)
   Ubiquinone-10 [cytoplasm] => Ubiquinone-10 [extracellular]

2732. Transport of 3Beta-Hydroxyandrost-5-En-17-One
   ATP [cytoplasm] + 3Beta-Hydroxyandrost-5-En-17-One [cytoplasm] + H2O [cytoplasm] => ADP [cytoplasm] + 3Beta-Hydroxyandrost-5-En-17-One [extracellular] + H+ [cytoplasm] + Orthophosphate [cytoplasm]

2733. Extracellular Transport of Digalactosylceramidesulfate, Active Transport
   ATP [cytoplasm] + Digalactosylceramidesulfate [cytoplasm] + H2O [cytoplasm] + 0.674626 prot_A0A0G2JF49 [cytoplasm] => ADP [cytoplasm] + Digalactosylceramidesulfate [extracellular] + H+ [cytoplasm] + Orthophosphate [cytoplasm]
   Genes: Abcb1b

2734. Extracellular Transport of Digalactosylceramidesulfate, Active Transport
   ATP [cytoplasm] + Digalactosylceramidesulfate [cytoplasm] + H2O [cytoplasm] + 2.18714 prot_Q3UDM1 [cytoplasm] => ADP [cytoplasm] + Digalactosylceramidesulfate [extracellular] + H+ [cytoplasm] + Orthophosphate [cytoplasm]
   Genes: Abcc1

2735. Transport of Digalactosylceramidesulfate
   Digalactosylceramidesulfate [cytoplasm] => Digalactosylceramidesulfate [extracellular]

2736. Dopamine 3-O-Glucuronide Transport
   ATP [cytoplasm] + Dopamine-3-O-Glucuronide [cytoplasm] + H2O [cytoplasm] + 2.18714 prot_Q3UDM1 [cytoplasm] => ADP [cytoplasm] + Dopamine-3-O-Glucuronide [extracellular] + H+ [cytoplasm] + Orthophosphate [cytoplasm]
   Genes: Abcc1

2737. Dopamine 4-O-Glucuronide Transport
   ATP [cytoplasm] + Dopamine-4-O-Glucuronide [cytoplasm] + H2O [cytoplasm] + 2.25032 prot_Q3UDM1 [cytoplasm] => ADP [cytoplasm] + Dopamine-4-O-Glucuronide [extracellular] + H+ [cytoplasm] + Orthophosphate [cytoplasm]
   Genes: Abcc1

2738. Dopamine 4-0-Sulfate Transport (Diffusion)
   Dopamine 4-O-Sulphate [cytoplasm] => Dopamine 4-O-Sulphate [extracellular]

2739. Dopamine 3-0-sulfate transport (diffusion)
   Dopamine 3-O-Sulfate [cytoplasm] => Dopamine 3-O-Sulfate [extracellular]

2740. Transport of Desmosterol, Extracellular Space, within Lipoproteins
   Desmosterol [cytoplasm] => Desmosterol [extracellular]

2741. Dst Antigen (Mucin O-Glycan) Export
   Disialyl-T Antigen [Golgi] => Disialyl-T Antigen [extracellular]

2742. HMR 7173 (reversible)
   Disialyl-T Antigen [extracellular] => Disialyl-T Antigen [cytoplasm]

2743. HMR 7173
   Disialyl-T Antigen [cytoplasm] => Disialyl-T Antigen [extracellular]

2744. D-3-amino-isobutyrate transport
   D-3-Amino-Isobutanoate [cytoplasm] => D-3-Amino-Isobutanoate [extracellular]

2745. Transport of 16Alpha-Hydroxydehydroepiandrosterone, Extracellular
   ATP [cytoplasm] + 16Alpha-Hydroxydehydroepiandrosterone [cytoplasm] + H2O [cytoplasm] + 891.19 prot_A0A0G2JF49 [cytoplasm] => ADP [cytoplasm] + 16Alpha-Hydroxydehydroepiandrosterone [extracellular] + H+ [cytoplasm] + Orthophosphate [cytoplasm]
   Genes: Abcb1b

2746. Transport of Trans, Cis, Cis-2, 11, 14-Eicosatrienoic Acid
   ATP [cytoplasm] + Trans,Cis,Cis-2,11,14-Eicosatrienoic Acid [cytoplasm] + H2O [cytoplasm] => ADP [cytoplasm] + Trans,Cis,Cis-2,11,14-Eicosatrienoic Acid [extracellular] + H+ [cytoplasm] + Orthophosphate [cytoplasm]

2747. Glucuronidated compound transport
   ATP [cytoplasm] + 16-Glucuronide-Estriol [cytoplasm] + H2O [cytoplasm] + 25.7148 prot_Q3UDM1 [cytoplasm] => ADP [cytoplasm] + 16-Glucuronide-Estriol [extracellular] + H+ [cytoplasm] + Orthophosphate [cytoplasm]
   Genes: Abcc1

2748. ABC transporter
   ATP [cytoplasm] + Estrone 3-Glucosiduronic Acid [cytoplasm] + H2O [cytoplasm] + 0.645428 prot_Q9CVX4 [cytoplasm] => ADP [cytoplasm] + Estrone 3-Glucosiduronic Acid [extracellular] + H+ [cytoplasm] + Orthophosphate [cytoplasm]
   Genes: Abcc3

2749. Transport of Estrone, Extracellular
   ATP [cytoplasm] + Estrone [cytoplasm] + H2O [cytoplasm] => ADP [cytoplasm] + Estrone [extracellular] + H+ [cytoplasm] + Orthophosphate [cytoplasm]

2750. Transport of Ethylmalonic Acid
   Ethylmalonic Acid [cytoplasm] => Ethylmalonic Acid [extracellular]

2751. Uptake of food iron by DMT1 transporter
   Iron (Fe2+) [extracellular] + H+ [extracellular] + 1.8735 prot_P49282 [cytoplasm] => Iron (Fe2+) [cytoplasm] + H+ [cytoplasm]
   Genes: Slc11a2

2752. Iron  II  transport
   Iron (Fe2+) [extracellular] => Iron (Fe2+) [cytoplasm]

2753. Ferric iron uptake, plasma membrane
   Iron (Fe3+) [cytoplasm] + 1.88353 prot_Q9JHI9 [cytoplasm] => Iron (Fe3+) [extracellular]
   Genes: Slc40a1

2754. Ganglioside Ga1 (Asialo Gm1) Endocytosis
   Gibberellin A1 [extracellular] => Gibberellin A1 [lysosome]

2755. Ganglioside Gd3 Endocytosis
   Gd3 [extracellular] => Gd3 [Golgi]

2756. Ganglioside Gd3 Endocytosis
   Gd3 [extracellular] => Gd3 [lysosome]

2757. Glucose transport via membrane vesicle
   D-Glucose [endoplasmic_reticulum] => D-Glucose [extracellular]

2758. Transport of D-glucose from extracellular space to cytosol of mucosal cells in small intestine
   ATP [cytoplasm] + D-Glucose [extracellular] + H2O [cytoplasm] + 2 Sodium [extracellular] + 0.955397 prot_O70122 [cytoplasm] => ADP [cytoplasm] + D-Glucose [cytoplasm] + H+ [cytoplasm] + 2 Sodium [cytoplasm] + Orthophosphate [cytoplasm]
   Genes: Slc5a1

2759. Glucose transport  uniport (reversible)
   D-Glucose [cytoplasm] + 0.0449605 prot_A0A0G2JDD0 [cytoplasm] => D-Glucose [extracellular]
   Genes: Slc2a4

2760. Glucose transport  uniport
   D-Glucose [extracellular] + 0.0449605 prot_A0A0G2JDD0 [cytoplasm] => D-Glucose [cytoplasm]
   Genes: Slc2a4

2761. Glucose transport  uniport (reversible)
   D-Glucose [cytoplasm] + 49.6412 prot_A2A4V1 [cytoplasm] => D-Glucose [extracellular]
   Genes: Slc2a10

2762. Glucose transport  uniport
   D-Glucose [extracellular] + 49.6412 prot_A2A4V1 [cytoplasm] => D-Glucose [cytoplasm]
   Genes: Slc2a10

2763. Glucose transport  uniport (reversible)
   D-Glucose [cytoplasm] + 1.3855 prot_A0A5H1ZRL6 [cytoplasm] => D-Glucose [extracellular]
   Genes: Slc2a9

2764. Glucose transport  uniport
   D-Glucose [extracellular] + 1.3855 prot_A0A5H1ZRL6 [cytoplasm] => D-Glucose [cytoplasm]
   Genes: Slc2a9

2765. Glucose transport  uniport (reversible)
   D-Glucose [cytoplasm] + 12.4266 prot_B2RRB2 [cytoplasm] => D-Glucose [extracellular]
   Genes: Slc2a12

2766. Glucose transport  uniport
   D-Glucose [extracellular] + 12.4266 prot_B2RRB2 [cytoplasm] => D-Glucose [cytoplasm]
   Genes: Slc2a12

2767. Glucose transport  uniport (reversible)
   D-Glucose [cytoplasm] + 24.9264 prot_Q8BTM5 [cytoplasm] => D-Glucose [extracellular]
   Genes: Slc2a1

2768. Glucose transport  uniport
   D-Glucose [extracellular] + 24.9264 prot_Q8BTM5 [cytoplasm] => D-Glucose [cytoplasm]
   Genes: Slc2a1

2769. Glucose transport  uniport (reversible)
   D-Glucose [cytoplasm] + 0.140409 prot_A2AR27 [cytoplasm] => D-Glucose [extracellular]
   Genes: Slc2a6

2770. Glucose transport  uniport
   D-Glucose [extracellular] + 0.140409 prot_A2AR27 [cytoplasm] => D-Glucose [cytoplasm]
   Genes: Slc2a6

2771. Glucose transport  uniport (reversible)
   D-Glucose [cytoplasm] + 45.4551 prot_Q2TK25 [cytoplasm] => D-Glucose [extracellular]
   Genes: Slc2a8

2772. Glucose transport  uniport
   D-Glucose [extracellular] + 45.4551 prot_Q2TK25 [cytoplasm] => D-Glucose [cytoplasm]
   Genes: Slc2a8

2773. Glucose transport  uniport (reversible)
   D-Glucose [cytoplasm] + 1.37571 prot_E9PXR7 [cytoplasm] => D-Glucose [extracellular]
   Genes: Slc2a2

2774. Glucose transport  uniport
   D-Glucose [extracellular] + 1.37571 prot_E9PXR7 [cytoplasm] => D-Glucose [cytoplasm]
   Genes: Slc2a2

2775. Glucose transport  uniport (reversible)
   D-Glucose [cytoplasm] + 2.29885 prot_B1ARZ3 [cytoplasm] => D-Glucose [extracellular]
   Genes: Slc2a7

2776. Glucose transport  uniport
   D-Glucose [extracellular] + 2.29885 prot_B1ARZ3 [cytoplasm] => D-Glucose [cytoplasm]
   Genes: Slc2a7

2777. Glucose transport  uniport (reversible)
   D-Glucose [cytoplasm] + 1.70251 prot_Q61607 [cytoplasm] => D-Glucose [extracellular]
   Genes: Slc2a3

2778. Glucose transport  uniport
   D-Glucose [extracellular] + 1.70251 prot_Q61607 [cytoplasm] => D-Glucose [cytoplasm]
   Genes: Slc2a3

2779. D-glucose transport in via proton symport (reversible)
   D-Glucose [cytoplasm] + 2 H+ [cytoplasm] + 0.955397 prot_O70122 [cytoplasm] => D-Glucose [extracellular] + 2 H+ [extracellular]
   Genes: Slc5a1

2780. D-glucose transport in via proton symport
   D-Glucose [extracellular] + 2 H+ [extracellular] + 0.955397 prot_O70122 [cytoplasm] => D-Glucose [cytoplasm] + 2 H+ [cytoplasm]
   Genes: Slc5a1

2781. Glucose transport via sodium symport (reversible)
   D-Glucose [cytoplasm] + Sodium [cytoplasm] + 0.291118 prot_D3YW46 [cytoplasm] => D-Glucose [extracellular] + Sodium [extracellular]
   Genes: Slc5a11

2782. Glucose transport via sodium symport
   D-Glucose [extracellular] + 2 Sodium [extracellular] + 0.955397 prot_O70122 [cytoplasm] => D-Glucose [cytoplasm] + 2 Sodium [cytoplasm]
   Genes: Slc5a1

2783. Glucose transport via sodium symport (reversible)
   D-Glucose [cytoplasm] + Sodium [cytoplasm] + 0.43472 prot_Q3UMR9 [cytoplasm] => D-Glucose [extracellular] + Sodium [extracellular]
   Genes: Slc5a3

2784. Glucose transport via sodium symport
   D-Glucose [extracellular] + Sodium [extracellular] + 0.291118 prot_D3YW46 [cytoplasm] => D-Glucose [cytoplasm] + Sodium [cytoplasm]
   Genes: Slc5a11

2785. Glucose transport via sodium symport (reversible)
   D-Glucose [cytoplasm] + Sodium [cytoplasm] + 4.57086 prot_Q923I7 [cytoplasm] => D-Glucose [extracellular] + Sodium [extracellular]
   Genes: Slc5a2

2786. Glucose transport via sodium symport
   D-Glucose [extracellular] + Sodium [extracellular] + 0.43472 prot_Q3UMR9 [cytoplasm] => D-Glucose [cytoplasm] + Sodium [cytoplasm]
   Genes: Slc5a3

2787. Glucose transport via sodium symport (reversible)
   D-Glucose [cytoplasm] + Sodium [cytoplasm] + 2.53174 prot_F6UXY4 [cytoplasm] => D-Glucose [extracellular] + Sodium [extracellular]
   Genes: Slc5a10